Cardiolipin Biosynthesis CL(13:0/a-17:0/i-20:0/22:0) (PW273093)

Organism: Mus musculus
Category: Metabolic
Propagated by homology from PW198600

Summary:
Cardiolipin (CL) is an important component of the inner mitochondrial membrane where it constitutes about 20% of the total lipid composition. It is essential for the optimal function of numerous enzymes that are involved in mitochondrial energy metabolism (Wikipedia). Cardiolipin biosynthesis occurs mainly in the mitochondria, but there also exists an alternative synthesis route for CDP-diacylglycerol that takes place in the endoplasmic reticulum. This second route may supplement this pathway. All membrane-localized enzymes are coloured dark green in the image. First, dihydroxyacetone phosphate (or glycerone phosphate) from glycolysis is used by the cytosolic enzyme glycerol-3-phosphate dehydrogenase [NAD(+)] to synthesize sn-glycerol 3-phosphate. Second, the mitochondrial outer membrane enzyme glycerol-3-phosphate acyltransferase esterifies an acyl-group to the sn-1 position of sn-glycerol 3-phosphate to form 1-acyl-sn-glycerol 3-phosphate (lysophosphatidic acid or LPA). Third, the enzyme 1-acyl-sn-glycerol-3-phosphate acyltransferase converts LPA into phosphatidic acid (PA or 1,2-diacyl-sn-glycerol 3-phosphate) by esterifying an acyl-group to the sn-2 position of the glycerol backbone. PA is then transferred to the inner mitochondrial membrane to continue cardiolipin synthesis. Fourth, magnesium-dependent phosphatidate cytidylyltransferase catalyzes the conversion of PA into CDP-diacylglycerol. Fifth, CDP-diacylglycerol--glycerol-3-phosphate 3-phosphatidyltransferase synthesizes phosphatidylglycerophosphate (PGP). Sixth, phosphatidylglycerophosphatase and protein-tyrosine phosphatase dephosphorylates PGP to form phosphatidylglycerol (PG). Last, cardiolipin synthase catalyzes the synthesis of cardiolipin by transferring a phosphatidyl group from a second CDP-diacylglycerol to PG. It requires a divalent metal cation cofactor.

Proteins:
Glycerol-3-phosphate dehydrogenase [NAD(+)], cytoplasmic (Gpd1, P13707); Glycerol-3-phosphate dehydrogenase [NAD(+)], cytoplasmic (Gpd1, Q5DTS5); 1-Acyl-sn-glycerol-3-phosphate acyltransferase epsilon (Agpat5, Q9D1E8); 1-acyl-sn-glycerol-3-phosphate acyltransferase epsilon (Agpat5, Q8CGN6); Phosphatidate cytidylyltransferase 2 (Cds2, Q99L43); Phosphatidate cytidylyltransferase 2 (Cds2, Q6NSU1); CDP-diacylglycerol--glycerol-3-phosphate 3-phosphatidyltransferase, mitochondrial (Pgs1, Q8BHF7); CDP-diacylglycerol--glycerol-3-phosphate 3-phosphatidyltransferase, mitochondrial (Pgs1, Q8R4R7); Phosphatidylglycerophosphatase and protein-tyrosine phosphatase 1 (Ptpmt1, Q66GT5); Phosphatidylglycerophosphatase and protein-tyrosine phosphatase 1 (Ptpmt1, Q9D622); Glycerol-3-phosphate acyltransferase

Genes in the diagram:
Gpam

Metabolites:
Anteisoheptadecanoyl-CoA; Coenzyme A; Cytidine monophosphate; Cytidine triphosphate; Dihydroxyacetone phosphate; Glycerol 3-phosphate; Hydrogen Ion; NAD; NADH; PG(16:0/16:0); Phosphate; Pyrophosphate; Tridecanoyl-CoA; Water

Reactions among these elements:
1. Dihydroxyacetone phosphate + NADH => Glycerol 3-phosphate + NAD; enzyme: Glycerol-3-phosphate dehydrogenase [NAD(+)], cytoplasmic (Gpd1)